Microcystis_aeruginosa_PCC_9807_net_KBase_model (jackmeersman/ComputationalBiologyResearch): genome-scale metabolic model of Microcystis aeruginosa PCC 9807
File Microcystis_aeruginosa_PCC_9807.xml in the GitHub repository jackmeersman/ComputationalBiologyResearch.

The model has 1250 reactions, 1371 metabolites and 795 genes. Metabolites by compartment: cytosol_0 1229, extracellular_0 142.
The model file names no subsystems; reactions are grouped by the subsystem or pathway that their identifiers have in BiGG, VMH, KEGG or MetaCyc, so a group may be only a fragment of its pathway.

Subsystems (reactions, genes):
- Reactions with no subsystem: 327, 301
- Transport: 83, 98
- Exchange and demand reactions: 73, 0
- Porphyrin and chlorophyll metabolism: 52, 51
- Purine metabolism: 45, 50
- Pyrimidine metabolism: 38, 38
- Arginine and proline metabolism: 27, 27
- Fatty acid biosynthesis: 27, 32
- Glycolysis / Gluconeogenesis: 23, 36
- Cysteine and methionine metabolism: 21, 25
- Metabolism of xenobiotics by cytochrome P450: 19, 3
- Folate biosynthesis: 18, 22
- Phenylalanine, tyrosine and tryptophan biosynthesis: 18, 19
- Glycine, serine and threonine metabolism: 18, 27
- Ubiquinone and other terpenoid-quinone biosynthesis: 17, 20
- Lipopolysaccharide biosynthesis: 16, 7
- Alanine, aspartate and glutamate metabolism: 15, 26
- Histidine metabolism: 14, 15
- Terpenoid backbone biosynthesis: 14, 11
- Nicotinate and nicotinamide metabolism: 13, 13
- Amino sugar and nucleotide sugar metabolism: 12, 15
- Vitamin B6 metabolism: 11, 8
- Pantothenate and CoA biosynthesis: 11, 8
- Pentose phosphate pathway: 11, 17
- Carotenoid biosynthesis: 10, 4
- Propanoate metabolism: 10, 7
- One carbon pool by folate: 10, 5
- Valine, leucine and isoleucine biosynthesis: 10, 6
- Citrate cycle (TCA cycle): 9, 10
- Riboflavin metabolism: 9, 7
- Glyoxylate and dicarboxylate metabolism: 9, 9
- Pyruvate metabolism: 9, 10
- Peptidoglycan biosynthesis: 7, 5
- Lysine biosynthesis: 7, 6
- Thiamine metabolism: 7, 6
- Fatty acid elongation: 7, 2
- Naphthalene degradation: 7, 3
- Glutathione metabolism: 6, 14
- Fructose and mannose metabolism: 6, 9
- Streptomycin biosynthesis: 6, 13
- Starch and sucrose metabolism: 6, 5
- Nitrogen metabolism: 6, 9
- Anthocyanin biosynthesis: 6, 1
- Phenylalanine metabolism: 6, 5
- Carbon fixation in photosynthetic organisms: 6, 11
- Pentose and glucuronate interconversions: 5, 7
- Tryptophan metabolism: 5, 2
- Glycerophospholipid metabolism: 5, 6
- beta-Alanine metabolism: 5, 10
- Inositol phosphate metabolism: 5, 3
- Valine, leucine and isoleucine degradation: 5, 3
- Methane metabolism: 4, 6
- Primary bile acid biosynthesis: 4, 2
- Drug metabolism - cytochrome P450: 4, 3
- Tyrosine metabolism: 4, 4
- Phenylpropanoid biosynthesis: 4, 1
- Taurine and hypotaurine metabolism: 4, 4
- Steroid biosynthesis: 4, 2
- Retinol metabolism: 4, 3
- D-Glutamine and D-glutamate metabolism: 4, 5
- Biotin metabolism: 4, 4
- Glycerolipid metabolism: 3, 4
- Geraniol degradation: 3, 1
- Galactose metabolism: 3, 6
- Drug metabolism - other enzymes: 3, 3
- Lysine degradation: 3, 2
- Chloroalkane and chloroalkene degradation: 3, 5
- Butanoate metabolism: 3, 17
- Limonene and pinene degradation: 2, 1
- superpathway of chorismate metabolism: 2, 3
- Chlorocyclohexane and chlorobenzene degradation: 2, 1
- Ascorbate and aldarate metabolism: 2, 7
- Carbon fixation pathways in prokaryotes: 2, 3
- Fatty Acid Degradation: 2, 3
- Cyanoamino acid metabolism: 2, 2
- Benzoate degradation: 2, 1
- Ether lipid metabolism: 2, 1
- Polycyclic aromatic hydrocarbon degradation: 2, 1
- Lipid A-core biosynthesis (E. coli K-12): 2, 1
- Fluorobenzoate degradation: 2, 2
- adenosylcobalamin biosynthesis II (aerobic): 2, 2
- D-Alanine metabolism: 2, 1
- aerobic respiration I (cytochrome c): 2, 6
- Zeatin biosynthesis: 2, 1
- long-chain fatty acid activation: 2, 15
- Flavone and flavonol biosynthesis: 1, 1
- superpathway of purines degradation in plants: 1, 1
- (aminomethyl)phosphonate degradation: 1, 1
- Phosphonate and phosphinate metabolism: 1, 1
- iron reduction and absorption: 1, 1
- citrate lyase activation: 1, 1
- Butirosin and neomycin biosynthesis: 1, 1
- superpathway of phospholipid biosynthesis I (bacteria): 1, 2
- Clavulanic acid biosynthesis: 1, 1
- Lipoic acid metabolism: 1, 1
- succinoglycan biosynthesis: 1, 2
- Indole alkaloid biosynthesis: 1, 1
- superoxide radicals degradation: 1, 2
- rubber biosynthesis: 1, 1
- erythro-tetrahydrobiopterin biosynthesis I: 1, 1
- formaldehyde oxidation II (glutathione-dependent): 1, 1
- heterolactic fermentation: 1, 1
- superpathway of phospholipid biosynthesis II (plants): 1, 1
- ATP biosynthesis: 1, 10
- Penicillin and cephalosporin biosynthesis: 1, 1
- Caprolactam degradation: 1, 1
- superpathway of methylglyoxal degradation: 1, 1
- ophiobolin F biosynthesis: 1, 2
- Sulfur metabolism: 1, 1
- enterobacterial common antigen biosynthesis: 1, 2
- Selenocompound metabolism: 1, 2
- Glycosphingolipid biosynthesis - ganglio series: 1, 1
- L-lysine biosynthesis V: 1, 1
- Synthesis and degradation of ketone bodies: 1, 1
- Sesquiterpenoid and triterpenoid biosynthesis: 1, 1
- Atrazine degradation: 1, 2
- arsenic detoxification (mammals): 1, 1
- Aminobenzoate degradation: 1, 9
- superpathway of histidine, purine, and pyrimidine biosynthesis: 1, 1
- sedoheptulose bisphosphate bypass: 1, 2
- pyruvate fermentation to ethanol II: 1, 2
- L-cysteine degradation III: 1, 1
- pentose phosphate pathway (oxidative branch) I: 1, 1
- Monoterpenoid biosynthesis: 1, 1
- 2'-deoxymugineic acid phytosiderophore biosynthesis: 1, 3
- D-arabinose degradation II: 1, 0
- L-isoleucine degradation I: 1, 0
- L-leucine degradation I: 1, 0

Biomass reaction GramNegativeBiomass auto biomass: 0.00309647 Cu2+ + 0.00309647 Sulfate + 0.00309647 FAD + 0.219088 L-Glutamine + 0.00309647 Menaquinone 8 + 0.00309647 fe3 + 0.0183737 TTP + 35.5403 H2O + 0.120677 L-Tyrosine + 0.200831 L-Aspartate + 0.00309647 K+ + 0.0792636 L-Histidine + 0.00309647 NAD + 0.0250106 core oligosaccharide lipid A + 0.00309647 Siroheme + 0.00309647 S-Adenosyl-L-methionine + 0.00309647 Tetrahydrofolate + 0.246697 L-Arginine + 0.00309647 Ca2+ + 0.010648 Dianteisoheptadecanoylphosphatidylglycerol + 0.010648 Phosphatidylglycerol dioctadecanoyl + 0.010648 Diisoheptadecanoylphosphatidylethanolamine + 0.00309647 CoA + 0.0183737 dATP + 0.010648 Dianteisoheptadecanoylphosphatidylethanolamine + 0.241799 L-Isoleucine + 0.219088 L-Glutamate + 0.285438 L-Lysine + 0.01367 dCTP + 0.00309647 Mg + 0.211073 L-Threonine + 0.00309647 GSH + 0.127801 L-Methionine + 0.00309647 Spermidine + 0.00309647 Cl- + RNA transcription + 0.352233 L-Valine + 0.154519 L-Phenylalanine + 0.00309647 Calomide + 0.375389 L-Leucine + 0.010648 Anteisoheptadecanoylcardiolipin (B. subtilis) + 0.00309647 Fe2+ + 0.0761465 L-Cysteine + 0.010648 phosphatidylethanolamine dioctadecanoyl + 0.00309647 Pyridoxal phosphate + 0.00309647 Zn2+ + 0.179456 L-Serine + 0.00309647 ACP + 0.00309647 Co2+ + 0.00309647 10-Formyltetrahydrofolate + 0.010648 Isoheptadecanoylcardiolipin (B. subtilis) + 0.0908319 UTP + 0.010648 Diisoheptadecanoylphosphatidylglycerol + 0.00309647 Heme + 0.0250106 Peptidoglycan polymer (n subunits) + 0.427934 L-Alanine + Protein biosynthesis + 0.010648 Stearoylcardiolipin (B. subtilis) + 0.0472019 L-Tryptophan + 0.0841036 CTP + 0.00309647 TPP + 0.135407 GTP + 40.1102 ATP + DNA replication + 0.00309647 Putrescine + 0.00309647 Ubiquinone-8 + 0.00309647 Mn2+ + 0.00309647 Riboflavin + 0.00309647 2-Demethylmenaquinone 8 + 0.200831 L-Asparagine + 0.184355 L-Proline + 0.50987 Glycine + 0.00309647 NADP + 0.0250106 Bactoprenyl diphosphate + 0.01367 dGTP + 0.00309647 5-Methyltetrahydrofolate => 39.9969 Phosphate + 0.00309647 apo-ACP + 0.00309647 Cobinamide + 0.484606 PPi + 40 ADP + 40 H+ + Biomass + 0.00309647 Dimethylbenzimidazole + 0.0250106 Peptidoglycan polymer (n-1 subunits)